Amino Sugar and Nucleotide Sugar Metabolism II (SMP0427682)

Organism: Stenotrophomonas maltophilia K279a
Category: Metabolite Pathway / Metabolic
Propagated by homology from SMP0000906

Summary
The synthesis of amino sugars and nucleotide sugars starts with the phosphorylation of N-Acetylmuramic acid (MurNac) through its transport from the periplasmic space to the cytoplasm. Once in the cytoplasm, MurNac and water undergo a reversible reaction through a N-acetylmuramic acid 6-phosphate etherase, producing a D-lactic acid and N-Acetyl-D-Glucosamine 6-phosphate. This latter compound can also be introduced into the cytoplasm through a phosphorylating PTS permase in the inner membrane that allows for the transport of N-Acetyl-D-glucosamine from the periplasmic space. N-Acetyl-D-Glucosamine 6-phosphate can also be obtained from chitin dependent reactions. Chitin is hydrated through a bifunctional chitinase to produce chitobiose. This in turn gets hydrated by a beta-hexosaminidase to produce N-acetyl-D-glucosamine. The latter undergoes an atp dependent phosphorylation leading to the production of N-Acetyl-D-Glucosamine 6-phosphate. N-Acetyl-D-Glucosamine 6-phosphate is then be deacetylated in order to produce Glucosamine 6-phosphate through a N-acetylglucosamine-6-phosphate deacetylase. This compound can either be isomerized or deaminated into Beta-D-fructofuranose 6-phosphate through a glucosamine-fructose-6-phosphate aminotransferase and a glucosamine-6-phosphate deaminase respectively. Glucosamine 6-phosphate undergoes a reversible reaction to glucosamine 1 phosphate through a phosphoglucosamine mutase. This compound is then acetylated through a bifunctional protein glmU to produce a N-Acetyl glucosamine 1-phosphate. N-Acetyl glucosamine 1-phosphate enters the nucleotide sugar synthesis by reacting with UTP and hydrogen ion through a bifunctional protein glmU releasing pyrophosphate and a Uridine diphosphate-N-acetylglucosamine.This compound can either be isomerized into a UDP-N-acetyl-D-mannosamine or undergo a reaction with phosphoenolpyruvic acid through UDP-N-acetylglucosamine 1-carboxyvinyltransferase releasing a phosphate and a UDP-N-Acetyl-alpha-D-glucosamine-enolpyruvate. UDP-N-acetyl-D-mannosamine undergoes a NAD dependent dehydrogenation through a UDP-N-acetyl-D-mannosamine dehydrogenase, releasing NADH, a hydrogen ion and a UDP-N-Acetyl-alpha-D-mannosaminuronate, This compound is then used in the production of enterobacterial common antigens. UDP-N-Acetyl-alpha-D-glucosamine-enolpyruvate is reduced through a NADPH dependent UDP-N-acetylenolpyruvoylglucosamine reductase, releasing a NADP and a UDP-N-acetyl-alpha-D-muramate. This compound is involved in the D-glutamine and D-glutamate metabolism.